Path2Models BMID000000140955: Valine, leucine and isoleucine biosynthesis
Organism: Leptotrichia buccalis (strain ATCC 14201 / DSM 1135 / JCM 12969 / NCTC 10249)
24 reactions and 21 genes.
The model assigns no subsystems; reactions are grouped by the KEGG pathway of their KEGG reaction, so a group may be only a fragment of its pathway. Arrows are two-way because the pipeline did not curate directions.

- H2O + citraconate(2-) <-> D-erythro-3-methylmalate(2-) in the intracellular. R03898 (EC 4.2.1.35), encoded by Lebu_1731 or Lebu_1732. KEGG R03898.
- NADH(2-) + CO(2) + 2-oxobutanoate <-> D-erythro-3-methylmalate(2-) + NAD(+) in the intracellular. (2R,3S)-3-methylmalate:NAD+ oxidoreductase (EC 1.1.1.85, 1.1.1.n5), encoded by Lebu_1710 or Lebu_1719. KEGG R00994.
- H(+) + NADH(2-) + (2S)-2-isopropyl-3-oxosuccinate(2-) <-> NAD(+) + (2R,3S)-3-isopropylmalate(2-) in the intracellular. 3-Isopropylmalate:NAD+ oxidoreductase (EC 1.1.1.85), encoded by Lebu_1710 or Lebu_1719 or MetaCyc_GHCR_1738_MONOMER or MetaCyc_GHCR_1747_MONOMER. KEGG R04426.
- (2R,3S)-3-isopropylmalate(2-) <-> 2-isopropylmaleate(2-) + H2O in the intracellular. 3-Isopropylmalate hydro-lyase (EC 4.2.1.33), encoded by Lebu_1731 or Lebu_1732 or MetaCyc_GHCR_1759_MONOMER or MetaCyc_GHCR_1760_MONOMER. KEGG R04001.
- (2S)-2-isopropylmalate(2-) <-> 2-isopropylmaleate(2-) + H2O in the intracellular. 2-Isopropylmalate hydro-lyase (EC 4.2.1.33), encoded by Lebu_1731 or Lebu_1732 or MetaCyc_GHCR_1759_MONOMER or MetaCyc_GHCR_1760_MONOMER. KEGG R03968.
- H(+) + NADH(2-) + NH4(+) + 4-methyl-2-oxopentanoate <-> L-leucine zwitterion + H2O + NAD(+) in the intracellular. L-leucine:NAD+ oxidoreductase (deaminating) (EC 1.4.1.9), encoded by Lebu_0370. KEGG R01088.
- 4-methyl-2-oxopentanoate + L-glutamate <-> L-leucine zwitterion + 2-oxoglutarate in the intracellular. L-Leucine:2-oxoglutarate aminotransferase (EC 2.6.1.42, 2.6.1.6, 2.6.1.67), encoded by Lebu_0370 or MetaCyc_GHCR_387_MONOMER. KEGG R01090.
- 3-methyl-2-oxobutanoate + L-glutamate <-> L-valine zwitterion + 2-oxoglutarate in the intracellular. L-Valine:2-oxoglutarate aminotransferase (EC 2.6.1.42, 2.6.1.6), encoded by Lebu_0370 or MetaCyc_GHCR_387_MONOMER. KEGG R01214.
- 2-oxoglutarate + L-isoleucine zwitterion <-> (S)-3-methyl-2-oxovalerate + L-glutamate in the intracellular. L-Isoleucine:2-oxoglutarate aminotransferase (EC 2.6.1.42, 2.6.1.67), encoded by Lebu_0370 or MetaCyc_GHCR_387_MONOMER. KEGG R02199.
- H2O + (S)-3-methyl-2-oxovalerate <-> (2R,3R)-2,3-dihydroxy-3-methylpentanoate in the intracellular. (R)-2,3-Dihydroxy-3-methylpentanoate hydro-lyase (EC 4.2.1.9), encoded by Lebu_1760 or MetaCyc_GHCR_1788_MONOMER. KEGG R05070.
- H(+) + (R)-3-hydroxy-3-methyl-2-oxopentanoate + NADPH <-> (2R,3R)-2,3-dihydroxy-3-methylpentanoate + NADP(+) in the intracellular. (R)-2,3-Dihydroxy-3-methylpentanoate:NADP+ oxidoreductase (isomerizing) (EC 1.1.1.86), encoded by Lebu_1703. KEGG R05068.
- H(+) + 3-hydroxy-3-methyl-2-oxobutanoate + NADPH <-> NADP(+) + 2,3-dihydroxy-3-methylbutanoate in the intracellular. (R)-2,3-Dihydroxy-3-methylbutanoate:NADP+ oxidoreductase (isomerizing) (EC 1.1.1.86), encoded by Lebu_1703. KEGG R04440.
- 2,3-dihydroxy-3-methylbutanoate <-> H2O + 3-methyl-2-oxobutanoate in the intracellular. 2,3-Dihydroxy-3-methylbutanoate hydro-lyase (EC 4.2.1.9), encoded by Lebu_1760 or MetaCyc_GHCR_1788_MONOMER. KEGG R01209, R04441.
- H2O + acetyl-CoA(4-) + 3-methyl-2-oxobutanoate <-> H(+) + CoA + (2S)-2-isopropylmalate(2-) in the intracellular. acetyl-CoA:3-methyl-2-oxobutanoate C-acetyltransferase (thioester-hydrolysing, carboxymethyl-forming) (EC 2.3.3.13, 4.1.3.12), encoded by Lebu_1753 or MetaCyc_GHCR_1781_MONOMER. KEGG R01213.
- 3-methyl-2-oxobutanoate + L-alanine zwitterion <-> L-valine zwitterion + pyruvate in the intracellular. L-Valine:pyruvate aminotransferase (EC 2.6.1.66), encoded by Lebu_0370. KEGG R01215.
- H(+) + 2-oxobutanoate + pyruvate <-> (S)-2-hydroxy-2-ethyl-3-oxobutanoate + CO(2) in the intracellular. pyruvate:2-oxobutanoate acetaldehydetransferase (decarboxylating) (EC 2.2.1.6, 4.1.3.18), encoded by Lebu_1756 or Lebu_1757 or MetaCyc_GHCR_1784_MONOMER or MetaCyc_GHCR_1785_MONOMER. KEGG R08648.
- (S)-2-hydroxy-2-ethyl-3-oxobutanoate <-> (R)-3-hydroxy-3-methyl-2-oxopentanoate in the intracellular. (S)-2-Aceto-2-hydroxybutanoate:NADP+ oxidoreductase (isomerizing) (EC 1.1.1.86, 5.4.99.3), encoded by Lebu_1703. KEGG R05069.
- H(+) + 2 pyruvate <-> CO(2) + 2-acetyllactate in the intracellular. pyruvate:pyruvate acetaldehydetransferase (decarboxylating) (EC 2.2.1.6, 4.1.3.18), encoded by Lebu_1756 or Lebu_1757 or MetaCyc_GHCR_1784_MONOMER or MetaCyc_GHCR_1785_MONOMER. KEGG R00006, R00226.
- 3-hydroxy-3-methyl-2-oxobutanoate <-> 2-acetyllactate in the intracellular. 2-Acetolactate methylmutase (EC 1.1.1.86, 5.4.99.3), encoded by Lebu_1703. KEGG R03052, R05071.
- H(+) + (2S)-2-isopropyl-3-oxosuccinate(2-) <-> CO(2) + 4-methyl-2-oxopentanoate in the intracellular. R01652 (EC 1.1.1.85), encoded by Lebu_1710 or Lebu_1719. KEGG R01652.
- H(+) + NADH(2-) + NH4(+) + 3-methyl-2-oxobutanoate <-> L-valine zwitterion + H2O + NAD(+) in the intracellular. L-Valine:NAD+ oxidoreductase(deaminating) (EC 1.4.1.23, 1.4.1.9), encoded by Lebu_0370. KEGG R01434.
- H2O + L-isoleucine zwitterion + NAD(+) <-> H(+) + NADH(2-) + NH4(+) + (S)-3-methyl-2-oxovalerate in the intracellular. L-Isoleucine:NAD+ oxidoreductase(deaminating) (EC 1.4.1.9), encoded by Lebu_0370. KEGG R02196.
- NH4(+) + 2-oxobutanoate <-> L-threonine zwitterion in the intracellular. L-threonine ammonia-lyase (2-oxobutanoate-forming) (EC 4.3.1.19), encoded by Lebu_1758 or MetaCyc_GHCR_1786_MONOMER. KEGG R00996.
- H2O + citraconate(2-) <-> D-citramalate(2-) in the intracellular. (R)-2-Methylmalate hydro-lyase (EC 4.2.1.35), encoded by Lebu_1731 or Lebu_1732. KEGG R03896.